# De Novo Triacylglycerol Biosynthesis TG(18:3(9Z,12Z,15Z)/20:5(5Z,8Z,11Z,14Z,17Z)/22:4(7Z,10Z,13Z,16Z)) (SMP0067212, PW068222)

Organism: Mus musculus
Category: Metabolite Pathway / Metabolic

## Steps
1. NADH + Dihydroxyacetone phosphate + Hydrogen Ion => NAD + Glycerol 3-phosphate; catalysed by Glycerol-3-phosphate dehydrogenase [NAD(+)], cytoplasmic (Gpd1)
2. alpha-Linolenoyl-CoA + Glycerol 3-phosphate => Coenzyme A + LPA(18:3(9Z,12Z,15Z)/0:0); catalysed by Glycerol-3-phosphate acyltransferase 1, mitochondrial (Gpam)
3. Transport: LPA(18:3(9Z,12Z,15Z)/0:0) [Mitochondrial Outer Membrane] => LPA(18:3(9Z,12Z,15Z)/0:0) [Endoplasmic Reticulum Membrane]
4. Eicosapentaenoyl-CoA + LPA(18:3(9Z,12Z,15Z)/0:0) => Coenzyme A + PA(18:3(9Z,12Z,15Z)/20:5(5Z,8Z,11Z,14Z,17Z)); catalysed by 1-acyl-sn-glycerol-3-phosphate acyltransferase beta (Agpat2)
5. Water + PA(18:3(9Z,12Z,15Z)/20:5(5Z,8Z,11Z,14Z,17Z)) => DG(18:3(9Z,12Z,15Z)/20:5(5Z,8Z,11Z,14Z,17Z)/0:0) + Phosphate; catalysed by Phosphatidate phosphatase LPIN1 (Lpin1)
6. DG(18:3(9Z,12Z,15Z)/20:5(5Z,8Z,11Z,14Z,17Z)/0:0) + Adrenoyl-CoA => Coenzyme A + TG(18:3(9Z,12Z,15Z)/20:5(5Z,8Z,11Z,14Z,17Z)/22:4(7Z,10Z,13Z,16Z)); catalysed by Diacylglycerol O-acyltransferase 1 (Dgat1)

## Linked pathways
Glycolysis via Dihydroxyacetone phosphate

## Proteins
Diacylglycerol O-acyltransferase 1 (Dgat1, Q9Z2A7); Glycerol-3-phosphate acyltransferase 1, mitochondrial (Gpam, Q61586); Phosphatidate phosphatase LPIN1 (Lpin1, Q91ZP3); 1-acyl-sn-glycerol-3-phosphate acyltransferase beta (Agpat2, Q8K3K7); Glycerol-3-phosphate dehydrogenase [NAD(+)], cytoplasmic (Gpd1, P13707)

## Metabolites
Adrenoyl-CoA; Coenzyme A; DG(18:3(9Z,12Z,15Z)/20:5(5Z,8Z,11Z,14Z,17Z)/0:0); Dihydroxyacetone phosphate; Eicosapentaenoyl-CoA; Glycerol 3-phosphate; Hydrogen Ion; LPA(18:3(9Z,12Z,15Z)/0:0); NAD; NADH; PA(18:3(9Z,12Z,15Z)/20:5(5Z,8Z,11Z,14Z,17Z)); Phosphate; TG(18:3(9Z,12Z,15Z)/20:5(5Z,8Z,11Z,14Z,17Z)/22:4(7Z,10Z,13Z,16Z)); Water; alpha-Linolenoyl-CoA

## Description
A triglyceride (TG, triacylglycerol, TAG, or triacylglyceride) is an ester derived from glycerol and three fatty acids. Triglycerides are the main constituents of body fat in humans and other animals, as well as vegetable fat. They are also present in the blood to enable the bidirectional transference of adipose fat and blood glucose from the liver, and are a major component of human skin oils (Wikipedia). De novo biosynthesis of triglycerides is also known as the phosphatidic acid pathway, and it is mainly associated with the liver and adipose tissue. All membrane-localized enzymes are coloured dark green in the image. First, dihydroxyacetone phosphate (or glycerone phosphate) from glycolysis is used by the cytosolic enzyme glycerol-3-phosphate dehydrogenase [NAD(+)] to synthesize sn-glycerol 3-phosphate. Second, the mitochondrial outer membrane enzyme glycerol-3-phosphate acyltransferase esterifies an acyl-group to the sn-1 position of sn-glycerol 3-phosphate to form 1-acyl-sn-glycerol 3-phosphate (lysophosphatidic acid or LPA). The next three steps are localized to the endoplasmic reticulum membrane. The enzyme 1-acyl-sn-glycerol-3-phosphate acyltransferase converts LPA into phosphatidic acid (1,2-diacyl-sn-glycerol 3-phosphate) by esterifying an acyl-group to the sn-2 position of the glycerol backbone. Next, magnesium-dependent phosphatidate phosphatase catalyzes the conversion of phosphatidic acid into diacylglycerol. Last, the enzyme diacylglycerol O-acyltransferase synthesizes triacylglycerol from diacylglycerol and a fatty acyl-CoA.

## References
PMID 8944226, PMID 3027100, PMID 3755721, PMID 3015943, PMID 11792863, PMID 11138012, PMID 16141072